Histidine metabolism in Pelodictyon phaeoclathratiforme BU-1
Subsystem of KBase model GCF_000020645.1, a genome-scale metabolic model of Pelodictyon phaeoclathratiforme BU-1. It holds 11 reactions and 10 genes.
The model file names no subsystems; reactions are grouped by the subsystem or pathway that their identifiers have in BiGG, VMH, KEGG or MetaCyc, so a group may be only a fragment of its pathway.

1. 5-Amino-2-oxopentanoate:2-oxoglutarate aminotransferase (rxn02320_c0), EC 2.6.1.9
   2-Oxoglutarate + L-histidinol-phosphate <-> L-Glutamate + imidazole acetol-phosphate  (cytosol)
   Genes: PPHA_RS05765

2. 1-(5-phospho-D-ribosyl)-ATP:diphosphate phospho-alpha-D-ribosyl-transferase (rxn00789_c0), EC 2.4.2.17
   ATP + PRPP -> PPi + H+ + Phosphoribosyl-ATP  (cytosol)
   Genes: PPHA_RS01855

3. Phosphoribosyl-ATP pyrophosphohydrolase (rxn02834_c0), EC 3.6.1.31
   H2O + Phosphoribosyl-ATP -> PPi + 2 H+ + Phosphoribosyl-AMP  (cytosol)
   Genes: PPHA_RS02440

4. 1-(5-phospho-D-ribosyl)-AMP 1,6-hydrolase (rxn02835_c0), EC 3.5.4.19
   H2O + Phosphoribosyl-AMP <-> phosphoribosylformiminoaicar-phosphate  (cytosol)
   Genes: PPHA_RS02440

5. N-(5'-Phospho-D-ribosylformimino)-5-amino-1- (5''-phospho-D-ribosyl)-4-imidazolecarboxamide ketol-isomerase (rxn03175_c0), EC 5.3.1.16
   H+ + phosphoribosylformiminoaicar-phosphate <-> phosphoribulosylformimino-AICAR-phosphate  (cytosol)
   Genes: PPHA_RS02490

6. Imidazole-glycerol-3-phosphate synthase (rxn03135_c0), EC 2.4.2.-, 4.1.3.-, 4.3.2.10
   L-Glutamine + phosphoribulosylformimino-AICAR-phosphate -> L-Glutamate + 2 H+ + D-erythro-imidazol-glycerol-phosphate + AICAR  (cytosol)
   Genes: PPHA_RS02485 and PPHA_RS04945

7. D-erythro-1-(Imidazol-4-yl)glycerol 3-phosphate hydro-lyase (rxn02473_c0), EC 4.2.1.19
   D-erythro-imidazol-glycerol-phosphate -> H2O + imidazole acetol-phosphate  (cytosol)
   Genes: PPHA_RS10335

8. L-Histidinol-phosphate phosphohydrolase (rxn02160_c0), EC 3.1.3.15
   H2O + L-histidinol-phosphate -> Phosphate + L-Histidinol  (cytosol)
   Genes: PPHA_RS04700

9. L-Histidinol:NAD+ oxidoreductase (rxn02159_c0), EC 1.1.1.23
   NAD + L-Histidinol <-> NADH + H+ + L-Histidinal  (cytosol)
   Genes: PPHA_RS04185

10. L-Histidinal:NAD+ oxidoreductase (rxn00863_c0), EC 1.1.1.23
   H2O + NAD + L-Histidinal -> NADH + 2 H+ + L-Histidine  (cytosol)
   Genes: PPHA_RS04185

11. Imidazole acetaldehyde:NAD+ oxidoreductase (rxn02853_c0), EC 1.2.1.3
   H2O + NAD + Imidazole acetaldehyde -> NADH + 2 H+ + 4-Imidazoleacetate  (cytosol)
   Genes: PPHA_RS12280

Genes: PPHA_RS05765, PPHA_RS01855, PPHA_RS04700, PPHA_RS04185, PPHA_RS02440, PPHA_RS02490, PPHA_RS02485, PPHA_RS04945, PPHA_RS12280, PPHA_RS10335